Riboflavin metabolism in Intestinimonas butyriciproducens
Subsystem of Intestinimonas_butyriciproducens_ER1_SEED_model (LuisSoares/MMinte), a genome-scale metabolic model of Intestinimonas butyriciproducens. It holds 3 reactions and 2 genes.
The model file names no subsystems; reactions are grouped by the subsystem or pathway that their identifiers have in BiGG, VMH, KEGG or MetaCyc, so a group may be only a fragment of its pathway.

- ATP + Riboflavin ⇌ ADP + FMN + H+ in the cytosol_0. ATP:riboflavin 5'-phosphotransferase (EC 2.7.1.26), encoded by fig|1297617.3.peg.30 and fig|1297617.3.peg.30.
- ATP + FMN → PPi + FAD in the cytosol_0. ATP:FMN adenylyltransferase (EC 2.7.7.2), encoded by fig|1297617.3.peg.30 and fig|1297617.3.peg.30.
- H2O + H+ + 2,5-Diamino-6-(5'-phosphoribosylamino)-4-pyrimidineone → NH3 + 5-Amino-6--5-phosphoribosylaminouracil in the cytosol_0. 2 5 Diamino 6 hydroxy 4 5 phosphoribosylamino pyrimidine 2 aminohydrolase (EC 3.5.4.26), encoded by fig|1297617.3.peg.164.